combined_model (LewisLabUCSD/celegans_reconciliation): Fatty acid metabolism
Organism: an organism or community that the file does not name
35 reactions and 37 genes.

- 2 Acetyl-CoA ⇌ CoA + Acetoacetyl-CoA in the mitochondrion. Acetyl-CoA:acetyl-CoA C-acetyltransferase, encoded by T02G5.4 or T02G5.7 or kat-1.
- NADH + H+ + Acetoacetyl-CoA ⇌ NAD+ + (S)-3-Hydroxybutanoyl-CoA in the mitochondrion. (S)-3-Hydroxybutanoyl-CoA:NAD+ oxidoreductase, encoded by B0272.3 or F54C8.1 or ech-8.
- (S)-3-Hydroxybutanoyl-CoA ⇌ H2O + Crotonoyl-CoA in the mitochondrion. (S)-3-Hydroxybutanoyl-CoA hydro-lyase, encoded by (ech-6 or ech-7) or (T08B2.7 or ech-1) or ech-3.
- Electron transfer flavoprotein oxidized + Butanoyl-CoA ⇌ Electron transfer flavoprotein reduced + Crotonoyl-CoA in the mitochondrion. Butanoyl-CoA:oxygen 2-oxidoreductase, encoded by (acdh-7 or acdh-8 or acdh-10) or (acdh-1 or acdh-2).
- Electron transfer flavoprotein oxidized + Palmitoyl-CoA (n-C16:0CoA) ⇌ Electron transfer flavoprotein reduced + trans-Hexadec-2-enoyl-CoA in the mitochondrion. Palmitoyl-CoA:oxygen 2-oxidoreductase, encoded by (acdh-7 or acdh-8 or acdh-10) or acdh-12.
- Electron transfer flavoprotein oxidized + Tetradecanoyl-CoA (n-C14:0CoA) ⇌ Electron transfer flavoprotein reduced + trans-Tetradec-2-enoyl-CoA in the mitochondrion. Tetradecanoyl-CoA:(acceptor) 2,3-oxidoreductase, encoded by (acdh-7 or acdh-8 or acdh-10) or acdh-12.
- Electron transfer flavoprotein oxidized + Dodecanoyl-CoA (n-C12:0CoA) ⇌ Electron transfer flavoprotein reduced + trans-Dodec-2-enoyl-CoA in the mitochondrion. Lauroyl-CoA:(acceptor) 2,3-oxidoreductase, encoded by acdh-7 or acdh-8 or acdh-10.
- Electron transfer flavoprotein oxidized + decanoyl-CoA ⇌ Electron transfer flavoprotein reduced + trans-Dec-2-enoyl-CoA in the mitochondrion. Decanoyl-CoA:(acceptor) 2,3-oxidoreductase, encoded by acdh-7 or acdh-8 or acdh-10.
- Electron transfer flavoprotein oxidized + Octanoyl-CoA (n-C8:0CoA) ⇌ Electron transfer flavoprotein reduced + trans-Oct-2-enoyl-CoA in the mitochondrion. Octanoyl-CoA:oxygen 2-oxidoreductase, encoded by (acdh-7 or acdh-8 or acdh-10) or (acdh-1 or acdh-2).
- Electron transfer flavoprotein oxidized + Hexanoyl-CoA (n-C6:0CoA) ⇌ Electron transfer flavoprotein reduced + trans-Hex-2-enoyl-CoA in the mitochondrion. Hexanoyl-CoA:(acceptor) 2,3-oxidoreductase, encoded by (acdh-7 or acdh-8 or acdh-10) or (acdh-1 or acdh-2).
- H+ + Electron transfer flavoprotein oxidized + Glutaryl-CoA → CO2 + Electron transfer flavoprotein reduced + Crotonoyl-CoA in the mitochondrion. Glutaryl-CoA:(acceptor) 2,3-oxidoreductase (decarboxylating), encoded by F54D5.7.
- CoA + L-Palmitoylcarnitine → Palmitoyl-CoA (n-C16:0CoA) + L-Carnitine in the mitochondrion. Palmitoyl-CoA:L-carnitine O-palmitoyltransferase II, encoded by cpt-2.
- ATP + CoA + Dodecanoate (n-C12:0) → AMP + Diphosphate + Dodecanoyl-CoA (n-C12:0CoA) in the cytosol. fatty-acid--CoA ligase (dodecanoate), encoded by R09E10.4 or acs-2 or acs-3 or acs-4 or acs-5 or acs-13 or acs-15 or acs-17 or acs-18.
- ATP + CoA + tetradecanoate (n-C14:0) → AMP + Diphosphate + Tetradecanoyl-CoA (n-C14:0CoA) in the cytosol. fatty-acid--CoA ligase (tetradecanoate), encoded by R09E10.4 or acs-2 or acs-3 or acs-4 or acs-5 or acs-13 or acs-15 or acs-17 or acs-18.
- H2O + NAD+ + Hexadecanal ⇌ 2 H+ + NADH + Hexadecanoate (n-C16:0) in the cytosol. long-chain-aldehyde dehydrogenase, encoded by alh-4.
- ATP + CoA + Hexadecanoate (n-C16:0) → AMP + Diphosphate + Palmitoyl-CoA (n-C16:0CoA) in the cytosol. Palmitate:CoA ligase (AMP-forming), encoded by R09E10.4 or acs-2 or acs-3 or acs-4 or acs-5 or acs-13 or acs-15 or acs-17 or acs-18.
- L-Carnitine + Palmitoyl-CoA (n-C16:0CoA) → CoA + L-Palmitoylcarnitine in the cytosol. Palmitoyl-CoA:L-carnitine O-palmitoyltransferase I, encoded by cpt-1 or cpt-3 or cpt-4 or cpt-5 or cpt-6.
- ATP + CoA + Fatty acid (C15:iso) → AMP + Diphosphate + Fatty acyl (C15:iso) coa in the cytosol. fatty-acid--CoA ligase (fa15p0iso), encoded by R09E10.4 or acs-2 or acs-3 or acs-4 or acs-5 or acs-13 or acs-15 or acs-17 or acs-18.
- ATP + CoA + Fatty acid (C17:iso) → AMP + Diphosphate + Fatty acyl (C17:iso) coa in the cytosol. fatty-acid--CoA ligase (fa17p0iso), encoded by R09E10.4 or acs-2 or acs-3 or acs-4 or acs-5 or acs-13 or acs-15 or acs-17 or acs-18.
- H2O + 2 NAD+ + hydroxy alkyl chain ⇌ 3 H+ + 2 NADH + R total 7 in the cytosol. long-chain-alcohol:NAD+ oxidoreductase, encoded by unknown gene.
- ATP + CoA + R total 6 → AMP + Diphosphate + R total 6 Coenzyme A in the cytosol. fatty-acid--CoA ligase (Rtotal6), encoded by R09E10.4 or acs-2 or acs-3 or acs-4 or acs-5 or acs-13 or acs-15 or acs-17 or acs-18.
- ATP + CoA + R total → AMP + Diphosphate + R total Coenzyme A in the cytosol. fatty-acid--CoA ligase (Rtotal), encoded by R09E10.4 or acs-2 or acs-3 or acs-4 or acs-5 or acs-13 or acs-15 or acs-17 or acs-18.
- ATP + CoA + R total 3 position → AMP + Diphosphate + R total 3 Coenzyme A in the cytosol. fatty-acid--CoA ligase (Rtotal), encoded by R09E10.4 or acs-2 or acs-3 or acs-4 or acs-5 or acs-13 or acs-15 or acs-17 or acs-18.
- 2 Acetyl-CoA ⇌ CoA + Acetoacetyl-CoA in the cytosol. Acetyl-CoA:acetyl-CoA C-acetyltransferase, encoded by T02G5.4 or T02G5.7.
- H+ + NADH + Acetoacetyl-CoA ⇌ NAD+ + (S)-3-Hydroxybutanoyl-CoA in the cytosol. (S)-3-Hydroxybutanoyl-CoA:NAD+ oxidoreductase, encoded by F54C8.1 or ech-8 or ech-9 or hacd-1.
- ATP + CoA + Vaccenic acid → AMP + Diphosphate + Vaccenyl coenzyme A in the cytosol. fatty-acid--CoA ligase (vacc), encoded by R09E10.4 or acs-2 or acs-3 or acs-4 or acs-5 or acs-13 or acs-15 or acs-17 or acs-18.
- ATP + CoA + Palmitoleic acid → AMP + Diphosphate + Palmitoleyl-coA in the cytosol. fatty-acid--CoA ligase (fa16p1n7), encoded by R09E10.4 or acs-2 or acs-3 or acs-4 or acs-5 or acs-13 or acs-15 or acs-17 or acs-18.
- ATP + CoA + cis-9,10-methylenehexadecanoic acid → AMP + Diphosphate + cis-9,10-methylenehexadecanoyl coa in the cytosol. fatty-acid--CoA ligase (fa17c9), encoded by R09E10.4 or acs-2 or acs-3 or acs-4 or acs-5 or acs-13 or acs-15 or acs-17 or acs-18.
- ATP + CoA + cis-11,12-methyleneoctadecanoic acid → AMP + Diphosphate + cis-11,12-methyleneoctadecanoyl coa in the cytosol. fatty-acid--CoA ligase (fa19c11), encoded by R09E10.4 or acs-2 or acs-3 or acs-4 or acs-5 or acs-13 or acs-15 or acs-17 or acs-18.
- ATP + CoA + R total 2 position → AMP + Diphosphate + R total 2 coenzyme A in the cytosol. fatty-acid--CoA ligase (Rtotal2), encoded by R09E10.4 or acs-2 or acs-3 or acs-4 or acs-5 or acs-13 or acs-15 or acs-17 or acs-18.
- ATP + CoA + R total 4 position → AMP + Diphosphate + R total 4 coenzyme A in the cytosol. fatty-acid--CoA ligase (Rtotal4), encoded by R09E10.4 or acs-2 or acs-3 or acs-4 or acs-5 or acs-13 or acs-15 or acs-17 or acs-18.
- ATP + CoA + R total 5 position → AMP + Diphosphate + R total 5 coenzyme A in the cytosol. fatty-acid--CoA ligase (Rtotal5), encoded by R09E10.4 or acs-2 or acs-3 or acs-4 or acs-5 or acs-13 or acs-15 or acs-17 or acs-18.
- Palmitoleic acid → in the cytosol. fa16p1n7 drain, encoded by NA.
- cis-9,10-methylenehexadecanoic acid → in the cytosol. fa17c9 drain, encoded by NA.
- cis-11,12-methyleneoctadecanoic acid → in the cytosol. fa19c11 drain, encoded by NA.